One subsystem of Anaplasma marginale str. St. Maries (ModelSEED/ProjectNotebooks), a genome-scale metabolic model of Anaplasma marginale str. St. Maries: 3 reactions and 3 genes.
The model file names no subsystems; reactions are grouped by the subsystem or pathway that their identifiers have in BiGG, VMH, KEGG or MetaCyc, so a group may be only a fragment of its pathway.

reaction | equation | compartment | EC | gene rule | PMID
Biotin:CoA ligase (AMP-forming) | Biotinyl-5-AMP + PPi → BIOT + H+ + ATP | cytosol | 6.2.1.11, 6.3.4.10, 6.3.4.11 | peg_200 | -
S-Adenosyl-L-methionine:8-amino-7-oxononanoate aminotransferase | 8-Amino-7-oxononanoate + S-Adenosyl-L-methionine ⇌ S-Adenosyl-4-methylthio-2-oxobutanoate + 7-8-Diaminononanoate | cytosol | 2.6.1.62 | peg_52 | -
7,8-Diaminononanoate:carbon-dioxide cyclo-ligase | CO2 + 7-8-Diaminononanoate + ATP → Phosphate + Dethiobiotin + 3 H+ + ADP | cytosol | 6.3.3.3 | peg_806 | -

Subsystem: Biotin metabolism